Pathway: Pyrimidine metabolism - Francisella tularensis subsp. tularensis TIGB03
KEGG pathway ftg00240
Organism: Francisella tularensis subsp. tularensis TIGB03 (Prokaryotes > Bacteria > other Gammaproteobacteria > Francisella)
Derived from the reference map by orthology, which does not show that the pathway is active here.
Class: Metabolism > Nucleotide metabolism

Pyrimidine deoxyribonucleotide biosynthesis, UDP => dTTP (module M00938, complete in this genome)
(1) UDP => dUDP. dUDP + Thioredoxin disulfide + H2O <=> Thioredoxin + UDP (R02018, EC 1.17.4.1). Catalysed by ribonucleoside-diphosphate reductase alpha chain: nrdA (FTU_0581); ribonucleoside-diphosphate reductase beta chain: grxC (FTU_0579).
(2) dUDP <=> dUTP. ATP + dUDP <=> ADP + dUTP (R02331, EC 2.7.4.6). Catalysed by nucleoside-diphosphate kinase: ndk (FTU_0430).
(3) dUTP => dUMP. dUTP + H2O <=> dUMP + Diphosphate (R02100, EC 3.6.1.23). Catalysed by dUTP diphosphatase: FTU_0298, FTU_0381.
(4) dUMP => dTMP. dUMP + 5,10-Methylenetetrahydrofolate <=> Dihydrofolate + dTMP (R02101, EC 2.1.1.45). Catalysed by thymidylate synthase: thyA (FTU_1261).
(5) dTMP => dTDP. ATP + dTMP <=> ADP + dTDP (R02094, EC 2.7.4.9). Catalysed by dTMP kinase: tmk (FTU_0109).
(6) dTDP <=> dTTP. ATP + dTDP <=> ADP + dTTP (R02093, EC 2.7.4.6). Catalysed by nucleoside-diphosphate kinase: ndk.

Pyrimidine ribonucleotide biosynthesis, UMP => UDP/UTP,CDP/CTP (module M00052, complete in this genome)
(1) UMP <=> UDP. ATP + UMP <=> ADP + UDP (R00158, EC 2.7.4.22). Catalysed by uridylate kinase: pyrH1 (FTU_0294), pyrH2 (FTU_0377).
(2) UDP <=> UTP. ATP + UDP <=> ADP + UTP (R00156, EC 2.7.4.6). Catalysed by nucleoside-diphosphate kinase: ndk.
(3) UTP => CTP. ATP + UTP + Ammonia <=> ADP + Orthophosphate + CTP (R00571, EC 6.3.4.2). Catalysed by CTP synthase: pyrG (FTU_0431). Alternatively: ATP + UTP + L-Glutamine + H2O <=> ADP + Orthophosphate + CTP + L-Glutamate (R00573, EC 6.3.4.2). Catalysed by CTP synthase: pyrG.
(4) CTP <=> CDP. ATP + CDP <=> ADP + CTP (R00570, EC 2.7.4.6). Catalysed by nucleoside-diphosphate kinase: ndk.

Deoxyribonucleotide biosynthesis, ADP/GDP/CDP/UDP => dATP/dGTP/dCTP/dUTP (module M00053, complete in this genome)
(1) ADP => dADP. dADP + Thioredoxin disulfide + H2O <=> Thioredoxin + ADP (R02017, EC 1.17.4.1). Catalysed by ribonucleoside-diphosphate reductase alpha chain: nrdA; ribonucleoside-diphosphate reductase beta chain: grxC.
(2) dADP => dATP. ATP + dADP <=> ADP + dATP (R01137, EC 2.7.4.6). Catalysed by nucleoside-diphosphate kinase: ndk.
(3) New starting compound: GDP => dGDP. dGDP + Thioredoxin disulfide + H2O <=> GDP + Thioredoxin (R02019, EC 1.17.4.1). Catalysed by ribonucleoside-diphosphate reductase alpha chain: nrdA; ribonucleoside-diphosphate reductase beta chain: grxC.
(4) dGDP => dGTP. ATP + dGDP <=> ADP + dGTP (R01857, EC 2.7.4.6). Catalysed by nucleoside-diphosphate kinase: ndk.
(5) New starting compound: CDP => dCDP. dCDP + Thioredoxin disulfide + H2O <=> Thioredoxin + CDP (R02024, EC 1.17.4.1). Catalysed by ribonucleoside-diphosphate reductase alpha chain: nrdA; ribonucleoside-diphosphate reductase beta chain: grxC.
(6) dCDP <=> dCTP. ATP + dCDP <=> ADP + dCTP (R02326, EC 2.7.4.6). Catalysed by nucleoside-diphosphate kinase: ndk.
(7) New starting compound: UDP => dUDP. Reaction R02018 (nrdA, grxC), as in step 1 of module M00938.
(8) dUDP <=> dUTP. Reaction R02331 (ndk), as in step 2 of module M00938.

De novo pyrimidine biosynthesis, glutamine (+ PRPP) => UMP (module M00051, partly present)
(1) L-Glutamine => Carbamoyl phosphate. 2 ATP + L-Glutamine + HCO3- + H2O <=> 2 ADP + Orthophosphate + L-Glutamate + Carbamoyl phosphate (R00575, EC 6.3.5.5). Catalysed by carbamoyl-phosphate synthase large subunit: carB (FTU_1669); carbamoyl-phosphate synthase small subunit: carA (FTU_1668).
(2) Carbamoyl phosphate => N-Carbamoyl-L-aspartate. Carbamoyl phosphate + L-Aspartate <=> Orthophosphate + N-Carbamoyl-L-aspartate (R01397, EC 2.1.3.2). Catalysed by aspartate carbamoyltransferase catalytic subunit: pyrB (FTU_1670).
(3) N-Carbamoyl-L-aspartate <=> (S)-Dihydroorotate. (S)-Dihydroorotate + H2O <=> N-Carbamoyl-L-aspartate (R01993, EC 3.5.2.3). Catalysed by dihydroorotase: pyrC (FTU_1665).
(4) (S)-Dihydroorotate <=> Orotate. (S)-Dihydroorotate + Quinone <=> Orotate + Hydroquinone (R01868, EC 1.3.5.2). Catalysed by dihydroorotate dehydrogenase: pyrD (FTU_1652).
(5) Orotate + 5-Phospho-alpha-D-ribose 1-diphosphate <=> Orotidine 5'-phosphate. Orotidine 5'-phosphate + Diphosphate <=> Orotate + 5-Phospho-alpha-D-ribose 1-diphosphate (R01870, EC 2.4.2.10). Catalysed by orotate phosphoribosyltransferase: pyrE (FTU_0490).
(6) Orotidine 5'-phosphate => UMP. Orotidine 5'-phosphate <=> UMP + CO2 (R00965, EC 4.1.1.23). Catalysed by orotidine-5'-phosphate decarboxylase: pyrF (FTU_1653).

Further reactions
  Uracil => UMP. UMP + Diphosphate <=> Uracil + 5-Phospho-alpha-D-ribose 1-diphosphate (R00966, EC 2.4.2.9). Catalysed by uracil phosphoribosyltransferase: upp (FTU_0758).
  Uridine => UMP. ATP + Uridine <=> ADP + UMP (R00964, EC 2.7.1.48). Catalysed by uridine kinase: udk (FTU_0744).
  Uridine => UMP. UTP + Uridine <=> UDP + UMP (R00967). Catalysed by uridine kinase: udk.
  Uridine => UMP. GTP + Uridine <=> GDP + UMP (R00968, EC 2.7.1.48). Catalysed by uridine kinase: udk.
  Uridine => UMP. ITP + Uridine <=> IDP + UMP (R00970). Catalysed by uridine kinase: udk.
  Uridine <=> Uracil. Uridine + Orthophosphate <=> Uracil + alpha-D-Ribose 1-phosphate (R01876, EC 2.4.2.3). Catalysed by uridine phosphorylase: udp (FTU_1352).
  Uridine => UMP. dGTP + Uridine <=> dGDP + UMP (R01880). Catalysed by uridine kinase: udk.
  Uridine => UMP. dTTP + Uridine <=> dTDP + UMP (R02097). Catalysed by uridine kinase: udk.
  Uridine => UMP. dCTP + Uridine <=> dCDP + UMP (R02327). Catalysed by uridine kinase: udk.
  Uridine => UMP. dUTP + Uridine <=> dUDP + UMP (R02332). Catalysed by uridine kinase: udk.
  dUMP => dUDP. ATP + dUMP <=> ADP + dUDP (R02098, EC 2.7.4.9). Catalysed by dTMP kinase: tmk.
  Deoxyuridine => dUMP. ATP + Deoxyuridine <=> ADP + dUMP (R02099, EC 2.7.1.21). Catalysed by thymidine kinase: tdk (FTU_0665).
  Deoxyuridine <=> Uracil. Deoxyuridine + Orthophosphate <=> Uracil + 2-Deoxy-D-ribose 1-phosphate (R02484, EC 2.4.2.3). Catalysed by uridine phosphorylase: udp.
  Thymidine => dTMP. ATP + Thymidine <=> ADP + dTMP (R01567, EC 2.7.1.21). Catalysed by thymidine kinase: tdk.
  Cytidine => CMP. ATP + Cytidine <=> ADP + CMP (R00513, EC 2.7.1.48). Catalysed by uridine kinase: udk.
  Cytidine => CMP. UTP + Cytidine <=> UDP + CMP (R00516). Catalysed by uridine kinase: udk.
  CMP <=> CDP. ATP + CMP <=> ADP + CDP (R00512, EC 2.7.4.25). Catalysed by CMP/dCMP kinase: cmk (FTU_0606).
  dCMP <=> dCDP. ATP + dCMP <=> ADP + dCDP (R01665, EC 2.7.4.25). Catalysed by CMP/dCMP kinase: cmk.
  2'-Deoxy-5-hydroxymethylcytidine-5'-diphosphate => 2'-Deoxy-5-hydroxymethylcytidine-5'-triphosphate. 2'-Deoxy-5-hydroxymethylcytidine-5'-diphosphate + ATP <=> 2'-Deoxy-5-hydroxymethylcytidine-5'-triphosphate + ADP (R00139, EC 2.7.4.6). Catalysed by nucleoside-diphosphate kinase: ndk.
  Deoxycytidine => Deoxyuridine. Deoxycytidine + H2O <=> Deoxyuridine + Ammonia (R02485, EC 3.5.4.5). Catalysed by cytidine deaminase: cdd (FTU_1353).
  dCTP => dUTP. dCTP + H2O <=> dUTP + Ammonia (R02325, EC 3.5.4.13). Catalysed by dCTP deaminase: dcd (FTU_1033).
  Cytidine => CMP. GTP + Cytidine <=> GDP + CMP (R00517, EC 2.7.1.48). Catalysed by uridine kinase: udk.
  Cytidine => CMP. dATP + Cytidine <=> dADP + CMP (R01548). Catalysed by uridine kinase: udk.
  Cytidine => Uridine. Cytidine + H2O <=> Uridine + Ammonia (R01878, EC 3.5.4.5). Catalysed by cytidine deaminase: cdd.
  Cytidine => CMP. dGTP + Cytidine <=> dGDP + CMP (R02091). Catalysed by uridine kinase: udk.
  Cytidine => CMP. dCTP + Cytidine <=> dCDP + CMP (R02371). Catalysed by uridine kinase: udk.
  Cytidine => CMP. dUTP + Cytidine <=> dUDP + CMP (R02372). Catalysed by uridine kinase: udk.

Modules complete in this genome
  Pyrimidine ribonucleotide biosynthesis, UMP => UDP/UTP,CDP/CTP (M00052)
  Deoxyribonucleotide biosynthesis, ADP/GDP/CDP/UDP => dATP/dGTP/dCTP/dUTP (M00053)
  Pyrimidine deoxyribonucleotide biosynthesis, UDP => dTTP (M00938)
